One subsystem of 450.90 (emmamglass/PATHGENN), a genome-scale metabolic model of Legionella longbeachae: 19 reactions and 16 genes.
The model file names no subsystems; reactions are grouped by the subsystem or pathway that their identifiers have in BiGG, VMH, KEGG or MetaCyc, so a group may be only a fragment of its pathway.
Identifiers like dal:Dalk_2094 are KEGG genes, often of other species, which seem to stand in for this genome's matching genes.

1. L-2-Lysophosphatidylethanolamine aldehydohydrolase, EC 3.1.1.5
   L-1-Lysophosphatidylethanolamine + H2O <-> Carboxylic acid + Glycerophosphoethanolamine + H+  (cytosol)
   Genes: dal:Dalk_2094 or aym:YM304_37040 or gai:IMCC3135_25225

2. 1-Acyl-sn-glycero-3-phosphoethanolamine aldehydohydrolase, EC 3.1.1.5
   L-2-Lysophosphatidylethanolamine + H2O <-> Carboxylic acid + H+ + Glycerophosphoethanolamine  (cytosol)
   Genes: dal:Dalk_2094 or aym:YM304_37040 or gai:IMCC3135_25225

3. 2-Lysophosphatidylcholine Acylhydrolase, EC 3.1.1.5
   2-Lysolecithin + H2O <-> Carboxylic acid + H+ + Glycerophosphocholine  (cytosol)
   Genes: dal:Dalk_2094 or aym:YM304_37040 or gai:IMCC3135_25225

4. 2-Acyl-sn-glycero-3-phosphocholine acylhydrolase, EC 3.1.1.5
   3-Lysolecithin + H2O <-> Glycerophosphocholine + Fatty acid + H+  (cytosol)
   Genes: dal:Dalk_2094 or aym:YM304_37040 or gai:IMCC3135_25225

5. Sn-Glycero-3-Phosphocholine Glycerophosphohydrolase, EC 3.1.4.2, 3.1.4.46
   H2O + Glycerophosphocholine -> H+ + Glycerol-3-phosphate + Choline  (cytosol)
   Genes: llo:LLO_3378 or llo:LLO_0606

6. 1.1.1.8-RXN, EC 1.1.1.94
   NAD + Glycerol-3-phosphate <-> NADH + H+ + Glycerone-phosphate  (cytosol)
   Genes: llo:LLO_0575

7. Glycerol-3-Phosphate Dehydrogenase (Nad(P)+)-(Nadp), EC 1.1.1.94
   NADP + Glycerol-3-phosphate <-> NADPH + H+ + Glycerone-phosphate  (cytosol)
   Genes: llo:LLO_0575

8. RXN-6841, EC 1.1.5.3, 1.1.99.5
   FAD + Glycerol-3-phosphate <-> Glycerone-phosphate + FADH2  (cytosol)
   Genes: llo:LLO_1499

9. CDPdiacylglycerol:sn-glycerol-3-phosphate 3-phosphatidyltransferase, EC 2.7.8.5
   Glycerol-3-phosphate + CDP-diacylglycerol <-> CMP + H+ + Phosphatidylglycerophosphate  (cytosol)
   Genes: llo:LLO_0590

10. Phosphatidylglycerophosphate phosphohydrolase, EC 3.1.3.27
   Phosphatidylglycerophosphate + H2O <-> Phosphate + Phosphatidylglycerol  (cytosol)
   Genes: llo:LLO_0828 or bme:BMEII1103

11. Cdp-Diacylglycerol:Phosphatidylglycerol 3-Phosphatidyltransferase, EC 2.7.8.-
   Phosphatidylglycerol + CDP-diacylglycerol <-> Cardiolipin + CMP + H+  (cytosol)
   Genes: llo:LLO_0269

12. cardiolipin synthase, EC 2.7.8.-
   2 Phosphatidylglycerol <-> Glycerol + Cardiolipin  (cytosol)
   Genes: xph:XppCFBP6546_13635

13. CDP-diacylglycerol:choline O-phosphatidyltransferase, EC 2.7.8.24
   Choline + CDP-diacylglycerol <-> CMP + Lecithin + H+  (cytosol)
   Genes: llo:LLO_1806

14. S-Adenosyl-L-Methionine:Phosphatidyl-N-Dimethylethanolamine N-Methyltransferase, EC 2.1.1.71
   Phosphatidyl-N-dimethylethanolamine + S-Adenosyl-L-methionine <-> S-Adenosyl-homocysteine + H+ + Lecithin  (cytosol)
   Genes: llo:LLO_3400

15. S-Adenosyl-L-methionine:phosphatidylethanolamine N-methyltransferase, EC 2.1.1.17
   Phosphatidylethanolamine + S-Adenosyl-L-methionine <-> Phosphatidyl-N-methylethanolamine + S-Adenosyl-homocysteine + H+  (cytosol)
   Genes: llo:LLO_3400

16. Phosphatidyl-N-Methylethanolamine N-Methyltransferase, EC 2.1.1.71
   S-Adenosyl-L-methionine + Phosphatidyl-N-methylethanolamine <-> S-Adenosyl-homocysteine + H+ + Phosphatidyl-N-dimethylethanolamine  (cytosol)
   Genes: llo:LLO_3400

17. Glycerophosphodiester phosphodiesterase (Glycerophosphoethanolamine), EC 3.1.4.2, 3.1.4.46
   H2O + Glycerophosphoethanolamine -> Aminoethanol + H+ + Glycerol-3-phosphate  (cytosol)
   Genes: llo:LLO_3378 or llo:LLO_0606

18. CTP:phosphatidate cytidyltransferase, EC 2.7.7.41
   1,2-diacyl-sn-glycerol 3-phosphate + CTP <-> PPi + CDP-diacylglycerol  (cytosol)
   Genes: llo:LLO_2690

19. Phsophatidyl-L-serine carboxy-lyase, EC 4.1.1.65
   H+ + ps_BS <-> CO2 + Phosphatidylethanolamine  (cytosol)
   Genes: llo:LLO_3404

Genes: dal:Dalk_2094, aym:YM304_37040, gai:IMCC3135_25225, llo:LLO_1806, llo:LLO_2690, llo:LLO_3378, llo:LLO_0606, llo:LLO_0575, llo:LLO_3400, llo:LLO_0269, llo:LLO_3404, llo:LLO_0828, bme:BMEII1103, llo:LLO_0590, xph:XppCFBP6546_13635, llo:LLO_1499

Subsystem: Glycerophospholipid metabolism